Rhodosporidium toruloides-GEM_v1.3.0 (SysBioChalmers/MESBcourse): Taurine and hypotaurine metabolism
Organism: Rhodotorula toruloides NP11
3 reactions and 3 genes.
The model file names no subsystems; reactions are grouped by the subsystem or pathway that their identifiers have in BiGG, VMH, KEGG or MetaCyc, so a group may be only a fragment of its pathway.

1. g-glutamyltransferase (r_0457), EC 2.3.2.2, 3.4.19.13
   glutathione + L-alanine -> L-cysteinylglycine + L-gamma-glutamyl-L-alanine  (cytoplasm)
   Genes: RHTO_07703
   Note: Included by getModelFromHomology

2. glutamate decarboxylase (r_0469), EC 4.1.1.15
   H+ + L-glutamate -> CO2 + gamma-aminobutyrate  (cytoplasm)
   Genes: RHTO_01440
   Note: Included by getModelFromHomology

3. glutamate dehydrogenase (NAD) (r_0470), EC 1.4.1.2
   H2O + L-glutamate + NAD -> 2-oxoglutarate + ammonium + H+ + NADH  (cytoplasm)
   Genes: RHTO_07718
   Note: Included by getModelFromHomology